One subsystem of 1671629.0 (lanl/friendlyNets), a genome-scale metabolic model of Syntrophomonas sp. DTU018: 18 reactions and 16 genes.
The model file names no subsystems; reactions are grouped by the subsystem or pathway that their identifiers have in BiGG, VMH, KEGG or MetaCyc, so a group may be only a fragment of its pathway.

1. N-Methylimidazolidine-2,4-dione amidohydrolase (ATP-hydrolysing), EC 3.5.2.14
   N-Methylhydantoin + 2 H2O + ATP => N-Carbamoylsarcosine + ADP + Phosphate + 2 H+  (cytosol)
   Genes: HCF70715.1 or HCF70716.1

2. L-arginine carboxy-lyase (agmatine-forming), EC 4.1.1.19
   L-Arginine + H+ => Agmatine + CO2  (cytosol)
   Genes: HCF71282.1 or HCF71849.1 or HCF71336.1 or HCF70375.1

3. L-Proline:NADP+ 5-oxidoreductase, EC 1.5.1.2
   NADP + L-Proline <=> 1-Pyrroline-5-carboxylate + NADPH + 2 H+  (cytosol)
   Genes: HCF70275.1

4. L-Proline:NAD+ 5-oxidoreductase, EC 1.5.1.2
   NAD + L-Proline <=> NADH + 2 H+ + 1-Pyrroline-5-carboxylate  (cytosol)
   Genes: HCF70275.1

5. N2-Acetyl-L-ornithine amidohydrolase, EC 3.5.1.14, 3.5.1.16
   H2O + N-Acetylornithine <=> Acetate + Ornithine  (cytosol)
   Genes: HCF70092.1

6. N-acetyl-L-citrulline amidohydrolase, EC 3.5.1.16
   N-Acetyl-L-citrulline + H2O <=> Acetate + Citrulline  (cytosol)
   Genes: HCF70092.1

7. N2-Acetyl-L-ornithine:L-glutamate N-acetyltransferase, EC 2.3.1.35
   N-Acetylornithine + L-Glutamate <=> Ornithine + N-Acetyl-L-glutamate  (cytosol)
   Genes: HCF72056.1

8. L-ornithine carboxy-lyase (putrescine-forming), EC 4.1.1.17
   Ornithine + H+ => Putrescine + CO2  (cytosol)
   Genes: HCF71336.1 or HCF70375.1

9. carboxyspermidine:NADP+ oxidoreductase, EC 1.5.1.-, 1.5.1.43
   NADPH + H+ + Putrescine + L-Aspartate4-semialdehyde => H2O + NADP + (2S)-2-amino-5-[(3-aminopropyl)amino]pentanoate  (cytosol)

10. carboxyspermidine carboxy-lyase (spermidine-forming), EC 4.1.1.-, 4.1.1.96
   (2S)-2-amino-5-[(3-aminopropyl)amino]pentanoate + H+ => CO2 + Spermidine  (cytosol)

11. Carbamoyl-phosphate:L-ornithine carbamoyltransferase, EC 2.1.3.3
   Ornithine + Carbamoylphosphate => Phosphate + H+ + Citrulline  (cytosol)
   Genes: HCF71071.1

12. N-acetyl-L-glutamate-5-semialdehyde:NADP+ 5-oxidoreductase (phosphrylating), EC 1.2.1.38
   n-acetylglutamyl-phosphate + NADPH + H+ => NADP + Phosphate + 2-Acetamido-5-oxopentanoate  (cytosol)
   Genes: HCF72055.1

13. N2-Acetyl-L-ornithine:2-oxoglutarate aminotransferase, EC 2.6.1.11
   2-Oxoglutarate + N-Acetylornithine <=> 2-Acetamido-5-oxopentanoate + L-Glutamate  (cytosol)
   Genes: HCF71072.1

14. ATP:L-glutamate 5-phosphotransferase, EC 2.7.2.11
   L-Glutamate + ATP => L-Glutamyl 5-phosphate + ADP  (cytosol)
   Genes: HCF71341.1 or HCF71246.1 or HCF71342.1

15. L-glutamate-5-semialdehyde:NADP+ 5-oxidoreductase (phosphorylating), EC 1.2.1.41
   NADPH + H+ + L-Glutamyl 5-phosphate => L-Glutamate5-semialdehyde + NADP + Phosphate  (cytosol)
   Genes: HCF71291.1

16. L-glutamate 5-semialdehyde dehydratase (spontaneous)
   L-Glutamate5-semialdehyde => H2O + H+ + 1-Pyrroline-5-carboxylate  (cytosol)

17. L-Ornithine:2-oxo-acid aminotransferase, EC 2.6.1.13
   L-Glutamate + L-Glutamate5-semialdehyde => 2-Oxoglutarate + Ornithine  (cytosol)

18. Acetyl-CoA:L-glutamate N-acetyltransferase, EC 2.3.1.1
   Acetyl-CoA + L-Glutamate => N-Acetyl-L-glutamate + CoA + H+  (cytosol)
   Genes: HCF72056.1

Genes: HCF71341.1, HCF71246.1, HCF71342.1, HCF72056.1, HCF71336.1, HCF70375.1, HCF70715.1, HCF70716.1, HCF71072.1, HCF71282.1, HCF71849.1, HCF70275.1, HCF70092.1, HCF71291.1, HCF72055.1, HCF71071.1

Subsystem: Arginine and proline metabolism